Keratan sulfate biosynthesis in Homo sapiens
Subsystem of blankName (saracardoso/Metabolic_Models), a genome-scale metabolic model of Homo sapiens. It holds 59 reactions and 22 genes.

1. MAR07335, EC 2.4.99.6
   CMP-N-acetylneuraminate + l2fn2m2masn => CMP + H+ + keratan sulfate I biosynthesis, precursor 1  (Golgi apparatus)
   Genes: ST3GAL4 or ST3GAL3 Closed in the default model.

2. MAR07336
   keratan sulfate I biosynthesis, precursor 1 + UDP-N-acetylglucosamine => H+ + keratan sulfate I biosynthesis, precursor 2 + UDP  (Golgi apparatus)
   Genes: B3GNT7 or B3GNT2 or B4GAT1 or QTGAL or B3GNT4 or B3GNT8 or B3GNT3 Closed in the default model.

3. MAR07337
   keratan sulfate I biosynthesis, precursor 2 + UDP-galactose => H+ + keratan sulfate I biosynthesis, precursor 3 + UDP  (Golgi apparatus)
   Genes: B4GALT1 or B4GALT2 or B4GALT5 or B4GALT3 Closed in the default model.

4. MAR07338
   keratan sulfate I biosynthesis, precursor 3 + UDP-N-acetylglucosamine => H+ + keratan sulfate I biosynthesis, precursor 4 + UDP  (Golgi apparatus)
   Genes: B3GNT7 or B3GNT2 or B4GAT1 or QTGAL or B3GNT4 or B3GNT8 or B3GNT3 Closed in the default model.

5. MAR07339, EC 2.8.2.-
   keratan sulfate I biosynthesis, precursor 4 + PAPS => H+ + keratan sulfate I biosynthesis, precursor 5 + PAP  (Golgi apparatus)
   Genes: CHST5 or CHST4 or CHST2 or CHST6 Closed in the default model.

6. MAR07340
   keratan sulfate I biosynthesis, precursor 5 + UDP-galactose => H+ + keratan sulfate I biosynthesis, precursor 6 + UDP  (Golgi apparatus)
   Genes: B4GALT1 or B4GALT2 or B4GALT5 or B4GALT3 Closed in the default model.

7. MAR07341
   keratan sulfate I biosynthesis, precursor 6 + UDP-N-acetylglucosamine => H+ + keratan sulfate I biosynthesis, precursor 7 + UDP  (Golgi apparatus)
   Genes: B3GNT7 or B3GNT2 or B4GAT1 or QTGAL or B3GNT4 or B3GNT8 or B3GNT3 Closed in the default model.

8. MAR07342, EC 2.8.2.-
   keratan sulfate I biosynthesis, precursor 7 + PAPS => H+ + keratan sulfate I biosynthesis, precursor 8 + PAP  (Golgi apparatus)
   Genes: CHST5 or CHST4 or CHST2 or CHST6 Closed in the default model.

9. MAR07343
   keratan sulfate I biosynthesis, precursor 8 + UDP-galactose => H+ + keratan sulfate I biosynthesis, precursor 9 + UDP  (Golgi apparatus)
   Genes: B4GALT1 or B4GALT2 or B4GALT5 or B4GALT3 Closed in the default model.

10. MAR07344
   keratan sulfate I biosynthesis, precursor 9 + UDP-N-acetylglucosamine => H+ + keratan sulfate I biosynthesis, precursor 10 + UDP  (Golgi apparatus)
   Genes: B3GNT7 or B3GNT2 or B4GAT1 or QTGAL or B3GNT4 or B3GNT8 or B3GNT3 Closed in the default model.

11. MAR07345, EC 2.8.2.-
   keratan sulfate I biosynthesis, precursor 10 + PAPS => H+ + keratan sulfate I biosynthesis, precursor 11 + PAP  (Golgi apparatus)
   Genes: CHST5 or CHST4 or CHST2 or CHST6 Closed in the default model.

12. MAR07346
   keratan sulfate I biosynthesis, precursor 11 + UDP-galactose => H+ + keratan sulfate I biosynthesis, precursor 12 + UDP  (Golgi apparatus)
   Genes: B4GALT1 or B4GALT2 or B4GALT5 or B4GALT3 Closed in the default model.

13. MAR07347
   keratan sulfate I biosynthesis, precursor 12 + UDP-N-acetylglucosamine => H+ + keratan sulfate I biosynthesis, precursor 13 + UDP  (Golgi apparatus)
   Genes: B3GNT7 or B3GNT2 or B4GAT1 or QTGAL or B3GNT4 or B3GNT8 or B3GNT3 Closed in the default model.

14. MAR07348, EC 2.8.2.-
   keratan sulfate I biosynthesis, precursor 13 + PAPS => H+ + keratan sulfate I biosynthesis, precursor 14 + PAP  (Golgi apparatus)
   Genes: CHST5 or CHST4 or CHST2 or CHST6 Closed in the default model.

15. MAR07349
   keratan sulfate I biosynthesis, precursor 14 + UDP-galactose => H+ + keratan sulfate I biosynthesis, precursor 15 + UDP  (Golgi apparatus)
   Genes: B4GALT1 or B4GALT2 or B4GALT5 or B4GALT3 Closed in the default model.

16. MAR07350
   keratan sulfate I biosynthesis, precursor 15 + UDP-N-acetylglucosamine => H+ + keratan sulfate I biosynthesis, precursor 16 + UDP  (Golgi apparatus)
   Genes: B3GNT7 or B3GNT2 or B4GAT1 or QTGAL or B3GNT4 or B3GNT8 or B3GNT3 Closed in the default model.

17. MAR07351, EC 2.8.2.-
   keratan sulfate I biosynthesis, precursor 16 + PAPS => H+ + keratan sulfate I biosynthesis, precursor 17 + PAP  (Golgi apparatus)
   Genes: CHST5 or CHST4 or CHST2 or CHST6 Closed in the default model.

18. MAR07352
   keratan sulfate I biosynthesis, precursor 17 + UDP-galactose => H+ + keratan sulfate I biosynthesis, precursor 18 + UDP  (Golgi apparatus)
   Genes: B4GALT1 or B4GALT2 or B4GALT5 or B4GALT3 Closed in the default model.

19. MAR07353
   keratan sulfate I biosynthesis, precursor 18 + UDP-N-acetylglucosamine => H+ + keratan sulfate I biosynthesis, precursor 19 + UDP  (Golgi apparatus)
   Genes: B3GNT7 or B3GNT2 or B4GAT1 or QTGAL or B3GNT4 or B3GNT8 or B3GNT3 Closed in the default model.

20. MAR07354, EC 2.8.2.-
   keratan sulfate I biosynthesis, precursor 19 + PAPS => H+ + keratan sulfate I biosynthesis, precursor 20 + PAP  (Golgi apparatus)
   Genes: CHST5 or CHST4 or CHST2 or CHST6 Closed in the default model.

21. MAR07355
   keratan sulfate I biosynthesis, precursor 20 + UDP-galactose => H+ + keratan sulfate I biosynthesis, precursor 21 + UDP  (Golgi apparatus)
   Genes: B4GALT1 or B4GALT2 or B4GALT5 or B4GALT3 Closed in the default model.

22. MAR07356
   keratan sulfate I biosynthesis, precursor 21 + UDP-N-acetylglucosamine => H+ + keratan sulfate I biosynthesis, precursor 22 + UDP  (Golgi apparatus)
   Genes: B3GNT7 or B3GNT2 or B4GAT1 or QTGAL or B3GNT4 or B3GNT8 or B3GNT3 Closed in the default model.

23. MAR07357, EC 2.8.2.-
   keratan sulfate I biosynthesis, precursor 22 + PAPS => H+ + keratan sulfate I biosynthesis, precursor 23 + PAP  (Golgi apparatus)
   Genes: CHST5 or CHST4 or CHST2 or CHST6 Closed in the default model.

24. MAR07358
   keratan sulfate I biosynthesis, precursor 23 + UDP-galactose => H+ + keratan sulfate I biosynthesis, precursor 24 + UDP  (Golgi apparatus)
   Genes: B4GALT1 or B4GALT2 or B4GALT5 or B4GALT3 Closed in the default model.

25. MAR07359
   keratan sulfate I biosynthesis, precursor 24 + UDP-N-acetylglucosamine => H+ + keratan sulfate I biosynthesis, precursor 25 + UDP  (Golgi apparatus)
   Genes: B3GNT7 or B3GNT2 or B4GAT1 or QTGAL or B3GNT4 or B3GNT8 or B3GNT3 Closed in the default model.

26. MAR07360, EC 2.8.2.-
   keratan sulfate I biosynthesis, precursor 25 + PAPS => H+ + keratan sulfate I biosynthesis, precursor 26 + PAP  (Golgi apparatus)
   Genes: CHST5 or CHST4 or CHST2 or CHST6 Closed in the default model.

27. MAR07361
   keratan sulfate I biosynthesis, precursor 26 + UDP-galactose => H+ + keratan sulfate I biosynthesis, precursor 27 + UDP  (Golgi apparatus)
   Genes: B4GALT1 or B4GALT2 or B4GALT5 or B4GALT3 Closed in the default model.

28. MAR07362
   keratan sulfate I biosynthesis, precursor 27 + UDP-N-acetylglucosamine => H+ + keratan sulfate I biosynthesis, precursor 28 + UDP  (Golgi apparatus)
   Genes: B3GNT7 or B3GNT2 or B4GAT1 or QTGAL or B3GNT4 or B3GNT8 or B3GNT3 Closed in the default model.

29. MAR07363, EC 2.8.2.-
   keratan sulfate I biosynthesis, precursor 28 + PAPS => H+ + keratan sulfate I biosynthesis, precursor 29 + PAP  (Golgi apparatus)
   Genes: CHST5 or CHST4 or CHST2 or CHST6 Closed in the default model.

30. MAR07364
   keratan sulfate I biosynthesis, precursor 29 + UDP-galactose => H+ + keratan sulfate I biosynthesis, precursor 30 + UDP  (Golgi apparatus)
   Genes: B4GALT1 or B4GALT2 or B4GALT5 or B4GALT3 Closed in the default model.

31. MAR07365
   keratan sulfate I biosynthesis, precursor 30 + UDP-N-acetylglucosamine => H+ + keratan sulfate I biosynthesis, precursor 31 + UDP  (Golgi apparatus)
   Genes: B3GNT7 or B3GNT2 or B4GAT1 or QTGAL or B3GNT4 or B3GNT8 or B3GNT3 Closed in the default model.

32. MAR07366, EC 2.8.2.-
   keratan sulfate I biosynthesis, precursor 31 + PAPS => H+ + keratan sulfate I biosynthesis, precursor 32 + PAP  (Golgi apparatus)
   Genes: CHST5 or CHST4 or CHST2 or CHST6 Closed in the default model.

33. MAR07367
   keratan sulfate I biosynthesis, precursor 32 + UDP-galactose => H+ + keratan sulfate I biosynthesis, precursor 33 + UDP  (Golgi apparatus)
   Genes: B4GALT1 or B4GALT2 or B4GALT5 or B4GALT3 Closed in the default model.

34. MAR07368
   keratan sulfate I biosynthesis, precursor 33 + UDP-N-acetylglucosamine => H+ + keratan sulfate I biosynthesis, precursor 34 + UDP  (Golgi apparatus)
   Genes: B3GNT7 or B3GNT2 or B4GAT1 or QTGAL or B3GNT4 or B3GNT8 or B3GNT3 Closed in the default model.

35. MAR07369, EC 2.8.2.-
   keratan sulfate I biosynthesis, precursor 34 + PAPS => H+ + keratan sulfate I biosynthesis, precursor 35 + PAP  (Golgi apparatus)
   Genes: CHST5 or CHST4 or CHST2 or CHST6 Closed in the default model.

36. MAR07370
   keratan sulfate I biosynthesis, precursor 35 + UDP-galactose => H+ + keratan sulfate I biosynthesis, precursor 36 + UDP  (Golgi apparatus)
   Genes: B4GALT1 or B4GALT2 or B4GALT5 or B4GALT3 Closed in the default model.

37. MAR07371, EC 2.8.2.17, 2.8.2.21
   keratan sulfate I biosynthesis, precursor 36 + PAPS => H+ + keratan sulfate I + PAP  (Golgi apparatus)
   Genes: CHST3 or CHST7 or CHST1 Closed in the default model.

38. MAR07442, EC 2.4.99.4
   CMP-N-acetylneuraminate + core 2 => CMP + H+ + keratan sulfate II biosynthesis, precursor 1  (Golgi apparatus)
   Genes: ST3GAL1 or ST3GAL4 or ST3GAL2

39. MAR07443
   keratan sulfate II biosynthesis, precursor 1 + UDP-galactose => H+ + keratan sulfate II biosynthesis, precursor 2 + UDP  (Golgi apparatus)
   Genes: B4GALT1 or B4GALT2 or B4GALT5 or B4GALT3

40. MAR07444
   keratan sulfate II biosynthesis, precursor 2 + UDP-N-acetylglucosamine => H+ + keratan sulfate II biosynthesis, precursor 3 + UDP  (Golgi apparatus)
   Genes: B3GNT7 or B3GNT2 or B4GAT1 or QTGAL or B3GNT4 or B3GNT8 or B3GNT3

41. MAR07445
   keratan sulfate II biosynthesis, precursor 3 + UDP-galactose => H+ + keratan sulfate II biosynthesis, precursor 4 + UDP  (Golgi apparatus)
   Genes: B4GALT1 or B4GALT2 or B4GALT5 or B4GALT3

42. MAR07446
   keratan sulfate II biosynthesis, precursor 4 + UDP-N-acetylglucosamine => H+ + keratan sulfate II biosynthesis, precursor 5 + UDP  (Golgi apparatus)
   Genes: B3GNT7 or B3GNT2 or B4GAT1 or QTGAL or B3GNT4 or B3GNT8 or B3GNT3

43. MAR07447, EC 2.8.2.-
   keratan sulfate II biosynthesis, precursor 5 + PAPS => H+ + keratan sulfate II biosynthesis, precursor 6 + PAP  (Golgi apparatus)
   Genes: CHST5 or CHST4 or CHST2 or CHST6

44. MAR07448
   keratan sulfate II biosynthesis, precursor 6 + UDP-galactose => H+ + keratan sulfate II biosynthesis, precursor 7 + UDP  (Golgi apparatus)
   Genes: B4GALT1 or B4GALT2 or B4GALT5 or B4GALT3

45. MAR07449
   keratan sulfate II biosynthesis, precursor 7 + UDP-N-acetylglucosamine => H+ + keratan sulfate II biosynthesis, precursor 8 + UDP  (Golgi apparatus)
   Genes: B3GNT7 or B3GNT2 or B4GAT1 or QTGAL or B3GNT4 or B3GNT8 or B3GNT3

46. MAR07450, EC 2.8.2.-
   keratan sulfate II biosynthesis, precursor 8 + PAPS => H+ + keratan sulfate II biosynthesis, precursor 9 + PAP  (Golgi apparatus)
   Genes: CHST5 or CHST4 or CHST2 or CHST6

47. MAR07451
   keratan sulfate II biosynthesis, precursor 9 + UDP-galactose => H+ + keratan sulfate II biosynthesis, precursor 10 + UDP  (Golgi apparatus)
   Genes: B4GALT1 or B4GALT2 or B4GALT5 or B4GALT3

48. MAR07452, EC 2.8.2.17, 2.8.2.21
   keratan sulfate II biosynthesis, precursor 10 + PAPS => H+ + keratan sulfate II (core 2-linked) + PAP  (Golgi apparatus)
   Genes: CHST3 or CHST7 or CHST1

49. MAR07471
   core 4 + 2 UDP-galactose => 2 H+ + keratan sulfate II (core 4-linked), biosynthesis, precursor 1 + 2 UDP  (Golgi apparatus)
   Genes: B4GALT1 or B4GALT2 or B4GALT5 or B4GALT3

50. MAR07472, EC 2.4.99.4
   CMP-N-acetylneuraminate + keratan sulfate II (core 4-linked), biosynthesis, precursor 1 => CMP + H+ + keratan sulfate II (core 4-linked), biosynthesis, precursor 2  (Golgi apparatus)
   Genes: ST3GAL1 or ST3GAL4 or ST3GAL2

51. MAR07473
   keratan sulfate II (core 4-linked), biosynthesis, precursor 2 + UDP-N-acetylglucosamine => H+ + keratan sulfate II (core 4-linked), biosynthesis, precursor 3 + UDP  (Golgi apparatus)
   Genes: B3GNT7 or B3GNT2 or B4GAT1 or QTGAL or B3GNT4 or B3GNT8 or B3GNT3

52. MAR07474
   keratan sulfate II (core 4-linked), biosynthesis, precursor 3 + UDP-galactose => H+ + keratan sulfate II (core 4-linked), biosynthesis, precursor 4 + UDP  (Golgi apparatus)
   Genes: B4GALT1 or B4GALT2 or B4GALT5 or B4GALT3

53. MAR07475
   keratan sulfate II (core 4-linked), biosynthesis, precursor 4 + UDP-N-acetylglucosamine => H+ + keratan sulfate II (core 4-linked), biosynthesis, precursor 5 + UDP  (Golgi apparatus)
   Genes: B3GNT7 or B3GNT2 or B4GAT1 or QTGAL or B3GNT4 or B3GNT8 or B3GNT3

54. MAR07476, EC 2.8.2.-
   keratan sulfate II (core 4-linked), biosynthesis, precursor 5 + PAPS => H+ + keratan sulfate II (core 4-linked), biosynthesis, precursor 6 + PAP  (Golgi apparatus)
   Genes: CHST5 or CHST4 or CHST2 or CHST6

55. MAR07477
   keratan sulfate II (core 4-linked), biosynthesis, precursor 6 + UDP-galactose => H+ + keratan sulfate II (core 4-linked), biosynthesis, precursor 7 + UDP  (Golgi apparatus)
   Genes: B4GALT1 or B4GALT2 or B4GALT5 or B4GALT3

56. MAR07478
   keratan sulfate II (core 4-linked), biosynthesis, precursor 7 + UDP-N-acetylglucosamine => H+ + keratan sulfate II (core 4-linked), biosynthesis, precursor 8 + UDP  (Golgi apparatus)
   Genes: B3GNT7 or B3GNT2 or B4GAT1 or QTGAL or B3GNT4 or B3GNT8 or B3GNT3

57. MAR07479, EC 2.8.2.-
   keratan sulfate II (core 4-linked), biosynthesis, precursor 8 + PAPS => H+ + keratan sulfate II (core 4-linked), biosynthesis, precursor 9 + PAP  (Golgi apparatus)
   Genes: CHST5 or CHST4 or CHST2 or CHST6

58. MAR07480
   keratan sulfate II (core 4-linked), biosynthesis, precursor 9 + UDP-galactose => H+ + keratan sulfate II (core 4-linked), biosynthesis, precursor 10 + UDP  (Golgi apparatus)
   Genes: B4GALT1 or B4GALT2 or B4GALT5 or B4GALT3

59. MAR07481, EC 2.8.2.17, 2.8.2.21
   keratan sulfate II (core 4-linked), biosynthesis, precursor 10 + PAPS => H+ + keratan sulfate II (core 4-linked) + PAP  (Golgi apparatus)
   Genes: CHST3 or CHST7 or CHST1